Calvin-Benson-Basshamcycle in an organism or community that the file does not name
Subsystem of PlantCoreMetabolism v2.0.0 (sshameer/DielLeafModeling), a genome-scale metabolic model of an organism or community that the file does not name. It holds 18 reactions.

- FRUCTOSE-16-DIPHOSPHATE <-> DIHYDROXY-ACETONE-PHOSPHATE + Glyceraldehyde3-phosphate in the plastid. F16ALDOLASE-RXN:Fructose-bisphosphate aldolase (EC 4.1.2.13), no gene assigned.
- Glyceraldehyde3-phosphate <-> DIHYDROXY-ACETONE-PHOSPHATE in the plastid. TRIOSEPISOMERIZATION-RXN:Triosephosphate isomerase (EC 5.3.1.1), no gene assigned.
- ERYTHROSE-4P + DIHYDROXY-ACETONE-PHOSPHATE -> D-SEDOHEPTULOSE-1-7-P2 in the plastid. SEDOBISALDOL-RXN:NIL (EC 4.1.2.-), no gene assigned.
- H2O + D-SEDOHEPTULOSE-1-7-P2 -> D-SEDOHEPTULOSE-7-P + Pi in the plastid. SEDOHEPTULOSE-BISPHOSPHATASE-RXN:Sedoheptulose-bisphosphatase (EC 3.1.3.37), no gene assigned.
- Glyceraldehyde3-phosphate + D-SEDOHEPTULOSE-7-P <-> RIBOSE_5P + XYLULOSE-5-PHOSPHATE in the plastid. 1TRANSKETO-RXN:Transketolase (EC 2.2.1.1), no gene assigned.
- RIBOSE_5P <-> RIBULOSE-5P in the plastid. RIB5PISOM-RXN:Ribose 5-phosphate epimerase (EC 5.3.1.6), no gene assigned.
- RIBULOSE-5P <-> XYLULOSE-5-PHOSPHATE in the plastid. RIBULP3EPIM-RXN:ribulose phosphate 3-epimerase (EC 5.1.3.1), no gene assigned.
- ERYTHROSE-4P + XYLULOSE-5-PHOSPHATE <-> FRUCTOSE-6P + Glyceraldehyde3-phosphate in the plastid. 2TRANSKETO-RXN:Transketolase (EC 2.2.1.1), no gene assigned.
- RIBULOSE-5P + 0.1 aATP + 0.9 ATP -> 0.9 H+ + D-RIBULOSE-15-P2 + 0.8 ADP + 0.2 aADP in the plastid. PHOSPHORIBULOKINASE-RXN:Phosphoribulokinase (EC 2.7.1.19), no gene assigned.
- H2O + CARBON-DIOXIDE + D-RIBULOSE-15-P2 -> 2 3-Phosphoglycerate + 2 H+ in the plastid. RIBULOSE-BISPHOSPHATE-CARBOXYLASE-RXN:Ribulose-bisphosphate carboxylase (EC 4.1.1.39), no gene assigned.
- 0.1 H+ + 0.1 aATP + 3-Phosphoglycerate + 0.9 ATP <-> 1,3-Bisphospho-D-glycerate + 0.2 aADP + 0.8 ADP in the plastid. PHOSGLYPHOS-RXN:Phosphoglycerate kinase (EC 2.7.2.3), no gene assigned.
- 1,3-Bisphospho-D-glycerate + NADPH + H+ -> NADP + Glyceraldehyde3-phosphate + Pi in the plastid. 1.2.1.13-RXN:Glyceraldehyde-3-phosphate dehydrogenase (NADP+) (phosphorylating), no gene assigned.
- FRUCTOSE-16-DIPHOSPHATE <-> Glyceraldehyde3-phosphate + DIHYDROXY-ACETONE-PHOSPHATE in the cytoplasm. F16ALDOLASE-RXN:Fructose-bisphosphate aldolase (EC 4.1.2.13), no gene assigned.
- Glyceraldehyde3-phosphate <-> DIHYDROXY-ACETONE-PHOSPHATE in the cytoplasm. TRIOSEPISOMERIZATION-RXN:Triosephosphate isomerase (EC 5.3.1.1), no gene assigned.
- RIBULOSE-5P <-> XYLULOSE-5-PHOSPHATE in the cytoplasm. RIBULP3EPIM-RXN:ribulose phosphate 3-epimerase (EC 5.1.3.1), no gene assigned.
- H2O + 0.3 H+ + FRUCTOSE-16-DIPHOSPHATE -> FRUCTOSE-6P + 0.7 Pi + 0.3 aPi in the cytoplasm. F16BDEPHOS-RXN:Fructose-bisphosphatase (EC 3.1.3.11), no gene assigned.
- H2O + FRUCTOSE-16-DIPHOSPHATE -> Pi + FRUCTOSE-6P in the plastid. F16BDEPHOS-RXN:Fructose-bisphosphatase (EC 3.1.3.11), no gene assigned.
- 0.65 ATP + 0.35 aATP + 0.15 H+ + 3-Phosphoglycerate <-> 1,3-Bisphospho-D-glycerate + 0.5 ADP + 0.5 aADP in the cytoplasm. PHOSGLYPHOS-RXN:Phosphoglycerate kinase (EC 2.7.2.3), no gene assigned.